Model Exported from COBRA Toolbox (hongzhonglu/yeast_GEM_multi_omics_analysis): Transport [c, lp]
Organism: Saccharomyces cerevisiae S288C
34 reactions.

1. ergosterol transport (r_1759)
   ergosterol (s_0666) <-> ergosterol (s_0669)  (cytoplasm)

2. H+ diffusion (r_1827)
   H+ (s_0794) <-> H+ (s_0798)  (cytoplasm)

3. coenzyme A: cytoplasm to LP (r_2125)
   coenzyme A (s_0529) <-> coenzyme A (s_0531)  (cytoplasm)
   Note: MetaNetX ID curated (PR #220)

4. hexadecanoate (n-C16:0) transport, cytoplasm-lipid particle (r_3571)
   palmitate (s_1286) <-> palmitate (s_2846)  (cytoplasm)

5. hexadecenoate (n-C16:1) transport, cytoplasm-lipid particle (r_3572)
   palmitoleate (s_1293) <-> palmitoleate (s_2848)  (cytoplasm)

6. octadecanoate (n-C18:0) transport, cytoplasm-lipid particle (r_3573)
   stearate (s_1449) <-> stearate (s_2850)  (cytoplasm)

7. octadecenoate (n-C18:1) transport, cytoplasm-lipid particle (r_3574)
   oleate (s_1260) <-> oleate (s_2852)  (cytoplasm)

8. lauroyl-CoA transport, cytoplasm-lipid particle (r_3575)
   lauroyl-CoA (s_1073) <-> lauroyl-CoA (s_2843)  (cytoplasm)

9. myristoyl-CoA transport, cytoplasm-lipid particle (r_3576)
   myristoyl-CoA (s_1176) <-> myristoyl-CoA (s_2845)  (cytoplasm)

10. palmitoyl-CoA transport, cytoplasm-lipid particle (r_3577)
   palmitoyl-CoA (s_1302) <-> palmitoyl-CoA (s_2847)  (cytoplasm)

11. palmitoleoyl-CoA transport, cytoplasm-lipid particle (r_3578)
   palmitoleoyl-CoA(4-) (s_2877) <-> palmitoleoyl-CoA(4-) (s_2849)  (cytoplasm)

12. stearoyl-CoA transport, cytoplasm-lipid particle (r_3579)
   stearoyl-CoA (s_1454) <-> stearoyl-CoA (s_2851)  (cytoplasm)

13. oleoyl-CoA transport, cytoplasm-lipid particle (r_3580)
   oleoyl-CoA (s_1262) <-> oleoyl-CoA (s_2853)  (cytoplasm)

14. glycerol 3-phosphate transport, cytoplasm-lipid particle (r_3581)
   glycerol 3-phosphate (s_0767) <-> glycerol 3-phosphate (s_0769)  (cytoplasm)

15. dihydroxyacetone phosphate transport, cytoplasm-lipid particle (r_3582)
   dihydroxyacetone phosphate (s_0629) <-> dihydroxyacetone phosphate (s_0631)  (cytoplasm)

16. NADPH transport, cytoplasm-lipid particle (r_3583)
   NADPH (s_1212) <-> NADPH (s_2952)  (cytoplasm)

17. NADP(+) transport, cytoplasm-lipid particle (r_3584)
   NADP(+) (s_1207) <-> NADP(+) (s_2953)  (cytoplasm)

18. ATP transport, cytoplasm-lipid particle (r_3585)
   ATP (s_0434) <-> ATP (s_2840)  (cytoplasm)

19. AMP transport, cytoplasm-lipid particle (r_3586)
   AMP (s_0423) <-> AMP (s_2842)  (cytoplasm)

20. diphosphate transport, cytoplasm-lipid particle (r_3587)
   diphosphate (s_0633) <-> diphosphate (s_0635)  (cytoplasm)

21. diglyceride (1-16:0, 2-16:1) transport, cytoplasm-lipid particle (r_3588)
   diglyceride (1-16:0, 2-16:1) (s_3497) <-> diglyceride (1-16:0, 2-16:1) (s_3043)  (cytoplasm)

22. diglyceride (1-16:1, 2-16:1) transport, cytoplasm-lipid particle (r_3589)
   diglyceride (1-16:1, 2-16:1) (s_3500) <-> diglyceride (1-16:1, 2-16:1) (s_3047)  (cytoplasm)

23. diglyceride (1-18:0, 2-16:1) transport, cytoplasm-lipid particle (r_3590)
   diglyceride (1-18:0, 2-16:1) (s_3502) <-> diglyceride (1-18:0, 2-16:1) (s_3051)  (cytoplasm)

24. diglyceride (1-18:1, 2-16:1) transport, cytoplasm-lipid particle (r_3591)
   diglyceride (1-18:1, 2-16:1) (s_3504) <-> diglyceride (1-18:1, 2-16:1) (s_3055)  (cytoplasm)

25. diglyceride (1-16:0, 2-18:1) transport, cytoplasm-lipid particle (r_3592)
   diglyceride (1-16:0, 2-18:1) (s_3506) <-> diglyceride (1-16:0, 2-18:1) (s_3045)  (cytoplasm)

26. diglyceride (1-16:1, 2-18:1) transport, cytoplasm-lipid particle (r_3593)
   diglyceride (1-16:1, 2-18:1) (s_3508) <-> diglyceride (1-16:1, 2-18:1) (s_3049)  (cytoplasm)

27. diglyceride (1-18:0, 2-18:1) transport, cytoplasm-lipid particle (r_3594)
   diglyceride (1-18:0, 2-18:1) (s_3510) <-> diglyceride (1-18:0, 2-18:1) (s_3053)  (cytoplasm)

28. diglyceride (1-18:1, 2-18:1) transport, cytoplasm-lipid particle (r_3595)
   diglyceride (1-18:1, 2-18:1) (s_3512) <-> diglyceride (1-18:1, 2-18:1) (s_3057)  (cytoplasm)

29. H2O transport, cytoplasm-lipid particle (r_3596)
   H2O (s_0803) <-> H2O (s_3657)  (cytoplasm)

30. glycerol transport, lipid particle-cytoplasm (r_3597)
   glycerol (s_3684) <-> glycerol (s_0765)  (cytoplasm)

31. docosanoyl-CoA transport, lipid particle-cytoplasm (r_3598)
   docosanoyl-CoA (s_2872) <-> docosanoyl-CoA (s_2880)  (cytoplasm)

32. tetracosanoyl-CoA transport, lipid particle-cytoplasm (r_3599)
   tetracosanoyl-CoA (s_2874) <-> tetracosanoyl-CoA (s_1479)  (cytoplasm)

33. hexacosanoyl-CoA transport, lipid particle-cytoplasm (r_3600)
   hexacosanoyl-CoA (s_2876) <-> hexacosanoyl-CoA (s_0816)  (cytoplasm)

34. farnesyl diphosphate transport (r_4604)
   farnesyl diphosphate (s_0190) <-> farnesyl diphosphate (s_0692)  (cytoplasm)